bsubtilis (hollowjellyfish0405/GEM-Analysis-gapseq-AlphaGEM-Zebrafish): PWY-8443
Organism: an organism or community that the file does not name
3 reactions and 6 genes.

1. L-serine ammonia-lyase (rxn00165_c0), EC 4.3.1.17, 4.2.1.13
   L-Serine → Pyruvate + NH3  (cytosol)
   Genes: sp_O34607_O34607 and sp_O34635_O34635 and sp_P37946_P37946

2. alanine racemase (rxn00283_c0), EC 5.1.1.10, 5.1.1.1
   L-Alanine ⇌ D-Alanine  (cytosol)
   Genes: sp_P10725_P10725 or sp_P32960_P32960 or sp_P94494_P94494

3. L-threonine ammonia-lyase (2-oxobutanoate-forming) (rxn00737_c0), EC 4.3.1.19, 4.2.1.16
   L-Threonine → NH3 + 2-Oxobutyrate  (cytosol)
   Genes: sp_P37946_P37946

Genes: sp_O34607_O34607, sp_O34635_O34635, sp_P37946_P37946, sp_P10725_P10725, sp_P32960_P32960, sp_P94494_P94494